Cardiolipin Biosynthesis CL(16:0/16:1(9Z)/18:0/20:4(8Z,11Z,14Z,17Z)) (SMP0098335, PW099358)

Organism: Drosophila melanogaster
Category: Metabolite Pathway / Metabolic

Steps:
1. NADH + Dihydroxyacetone phosphate + Hydrogen Ion => NAD + Glycerol 3-phosphate; enzyme: Glycerol-3-phosphate dehydrogenase [NAD(+)], cytoplasmic (Gpdh)
2. Palmityl-CoA + Glycerol 3-phosphate => Coenzyme A + LPA(16:0/0:0); enzyme: BcDNA.GH07066 (mino)
3. LPA(16:0/0:0) + Palmitoleyl-CoA => Coenzyme A + PA(16:0/16:1(9Z)); enzyme: 1-acyl-sn-glycerol-3-phosphate acyltransferase (Agpat1)
4. Transport: PA(16:0/16:1(9Z)) [Mitochondrial Outer Membrane] => PA(16:0/16:1(9Z)) [Mitochondrial Inner Membrane]
5. Cytidine triphosphate + PA(16:0/16:1(9Z)) => CDP-DG(16:0/16:1(9Z)) + Pyrophosphate; enzyme: Phosphatidate cytidylyltransferase (CdsA-RA); EC 2.7.7.41
6. CDP-DG(16:0/16:1(9Z)) + Glycerol 3-phosphate => PGP(16:0/16:1(9Z)) + Cytidine monophosphate; enzyme: CDP-diacylglycerol--glycerol-3-phosphate 3-phosphatidyltransferase (PL D); EC 2.7.8.5
7. PGP(16:0/16:1(9Z)) + Water => PG(16:0/16:1(9Z)) + Phosphate; enzyme: Phosphatidylglycerophosphatase and protein-tyrosine phosphatase 1 (PTPMT1)
8. PG(16:0/16:1(9Z)) + CDP-DG(18:0/20:4(8Z,11Z,14Z,17Z)) => Cytidine monophosphate + CL(16:0/16:1(9Z)/18:0/20:4(8Z,11Z,14Z,17Z)); enzyme: Probable cardiolipin synthase (CMP-forming) (CLS)

Linked pathways:
Glycolysis via Dihydroxyacetone phosphate

Proteins:
Phosphatidate cytidylyltransferase (CdsA-RA, B6IDT4); BcDNA.GH07066 (mino, Q9Y137); 1-acyl-sn-glycerol-3-phosphate acyltransferase (Agpat1, Q9VYJ4); Glycerol-3-phosphate dehydrogenase [NAD(+)], cytoplasmic (Gpdh, Q9VML0); CDP-diacylglycerol--glycerol-3-phosphate 3-phosphatidyltransferase (PL D, Q9VE36); Phosphatidylglycerophosphatase and protein-tyrosine phosphatase 1 (PTPMT1, Q9VCI6); Probable cardiolipin synthase (CMP-forming) (CLS, Q9VBN4)

Metabolites:
CDP-DG(16:0/16:1(9Z)); CDP-DG(18:0/20:4(8Z,11Z,14Z,17Z)); CL(16:0/16:1(9Z)/18:0/20:4(8Z,11Z,14Z,17Z)); Coenzyme A; Cytidine monophosphate; Cytidine triphosphate; Dihydroxyacetone phosphate; Glycerol 3-phosphate; Hydrogen Ion; LPA(16:0/0:0); NAD; NADH; PA(16:0/16:1(9Z)); PG(16:0/16:1(9Z)); PGP(16:0/16:1(9Z)); Palmitoleyl-CoA; Palmityl-CoA; Phosphate; Pyrophosphate; Water

Summary:
Cardiolipin (CL) is an important component of the inner mitochondrial membrane where it constitutes about 20% of the total lipid composition. It is essential for the optimal function of numerous enzymes that are involved in mitochondrial energy metabolism (Wikipedia). Cardiolipin biosynthesis occurs mainly in the mitochondria, but there also exists an alternative synthesis route for CDP-diacylglycerol that takes place in the endoplasmic reticulum. This second route may supplement this pathway. All membrane-localized enzymes are coloured dark green in the image. First, dihydroxyacetone phosphate (or glycerone phosphate) from glycolysis is used by the cytosolic enzyme glycerol-3-phosphate dehydrogenase [NAD(+)] to synthesize sn-glycerol 3-phosphate. Second, the mitochondrial outer membrane enzyme glycerol-3-phosphate acyltransferase esterifies an acyl-group to the sn-1 position of sn-glycerol 3-phosphate to form 1-acyl-sn-glycerol 3-phosphate (lysophosphatidic acid or LPA). Third, the enzyme 1-acyl-sn-glycerol-3-phosphate acyltransferase converts LPA into phosphatidic acid (PA or 1,2-diacyl-sn-glycerol 3-phosphate) by esterifying an acyl-group to the sn-2 position of the glycerol backbone. PA is then transferred to the inner mitochondrial membrane to continue cardiolipin synthesis. Fourth, magnesium-dependent phosphatidate cytidylyltransferase catalyzes the conversion of PA into CDP-diacylglycerol. Fifth, CDP-diacylglycerol--glycerol-3-phosphate 3-phosphatidyltransferase synthesizes phosphatidylglycerophosphate (PGP). Sixth, phosphatidylglycerophosphatase and protein-tyrosine phosphatase dephosphorylates PGP to form phosphatidylglycerol (PG). Last, cardiolipin synthase catalyzes the synthesis of cardiolipin by transferring a phosphatidyl group from a second CDP-diacylglycerol to PG. It requires a divalent metal cation cofactor.

References:
PMID 21676256, PMID 22409430, PMID 21985965, PMID 10731132, PMID 12537568, PMID 12537572